Pathway: Metabolic pathways - Candidatus Methylospira mobilis (part 7 of 7)
KEGG pathway mmob01100
Organism: Candidatus Methylospira mobilis (Prokaryotes > Bacteria > other Gammaproteobacteria > Methylospira)
Derived from the reference map by orthology, which does not show that the pathway is active here.

Further reactions:
S-Adenosyl-L-homocysteine <=> S-Inosyl-L-homocysteine. S-Adenosyl-L-homocysteine + H2O <=> S-Inosyl-L-homocysteine + Ammonia (R00193, EC 3.5.4.28). Catalysed by 5-methylthioadenosine/S-adenosylhomocysteine deaminase: F6R98_14545.
4a-Hydroxytetrahydrobiopterin <=> Dihydrobiopterin. 4a-Hydroxytetrahydrobiopterin <=> Dihydrobiopterin + H2O (R04734, EC 4.2.1.96). Catalysed by 4a-hydroxytetrahydrobiopterin dehydratase: F6R98_15075.
Tetrahydrobiopterin <=> 7,8-Dihydrobiopterin. Tetrahydrobiopterin + NADP+ <=> 7,8-Dihydrobiopterin + NADPH + H+ (R11765, EC 1.5.1.3). Catalysed by dihydrofolate reductase: folA.
O-Acetyl-L-serine <=> S-Sulfo-L-cysteine. O-Acetyl-L-serine + Thiosulfate <=> S-Sulfo-L-cysteine + Acetate (R03132, EC 2.5.1.144). Catalysed by S-sulfo-L-cysteine synthase (O-acetyl-L-serine-dependent): cysM (F6R98_21310).
Naringenin <=> Naringenin 7-O-beta-D-glucoside. Naringenin 7-O-beta-D-glucoside + H2O <=> Naringenin + beta-D-Glucose (R13081, EC 3.2.1.21). Catalysed by beta-glucosidase: F6R98_04970, F6R98_20845.
(S)-4-Hydroxymandelonitrile <=> Dhurrin. Dhurrin + H2O <=> (S)-4-Hydroxymandelonitrile + beta-D-Glucose (R10035, EC 3.2.1.21). Catalysed by beta-glucosidase: F6R98_04970, F6R98_20845.
Reduced FMN <=> FMN. Reduced FMN + NADP+ <=> FMN + NADPH + H+ (R05706, EC 1.5.1.38). Catalysed by FMN reductase: F6R98_08850, msuE.
Reduced FMN <=> Dimethylbenzimidazole. Reduced FMN + Oxygen <=> Dimethylbenzimidazole + D-Erythrose 4-phosphate + H2O (R09083, EC 1.13.11.79). Catalysed by 5,6-dimethylbenzimidazole synthase: bluB (F6R98_12905).
Reduced FMN <=> Prenylated FMNH2. Dimethylallyl phosphate + Reduced FMN <=> Prenylated FMNH2 + Orthophosphate (R11225, EC 2.5.1.129). Catalysed by flavin prenyltransferase: F6R98_17175.
5,6,7,8-Tetrahydromethanopterin + Formaldehyde <=> 5,10-Methylenetetrahydromethanopterin. 5,6,7,8-Tetrahydromethanopterin + Formaldehyde <=> 5,10-Methylenetetrahydromethanopterin + H2O (R08058, EC 4.2.1.147). Catalysed by 5,6,7,8-tetrahydromethanopterin hydro-lyase: fae (F6R98_04980), fae (F6R98_15000), fae (F6R98_19005).
Molybdoenzyme molybdenum cofactor <=> Guanylyl molybdenum cofactor. Molybdoenzyme molybdenum cofactor + GTP <=> Guanylyl molybdenum cofactor + Diphosphate (R11581, EC 2.7.7.77). Catalysed by molybdenum cofactor guanylyltransferase: mobA (F6R98_00685).
Propanoate <=> Propanoyl-CoA. ATP + Propanoate + CoA <=> AMP + Diphosphate + Propanoyl-CoA (R00925, EC 6.2.1.1). Catalysed by acetyl-CoA synthetase: acs.
Propanoate <=> Propanoyl-CoA. Acetyl-CoA + Propanoate <=> Acetate + Propanoyl-CoA (R00928, EC 2.8.3.1). Catalysed by propionate CoA-transferase: F6R98_11950.
Propanoate <=> Propanoyl phosphate. ATP + Propanoate <=> ADP + Propanoyl phosphate (R01353, EC 2.7.2.1). Catalysed by acetate kinase: F6R98_04960.
D-Tagatose 6-phosphate <=> D-Tagatose 1,6-bisphosphate. D-Tagatose 6-phosphate + ATP <=> D-Tagatose 1,6-bisphosphate + ADP (R03236, EC 2.7.1.11). Catalysed by ATP-dependent phosphofructokinase / diphosphate-dependent phosphofructokinase: F6R98_02840.
myo-Inositol 4-phosphate <=> myo-Inositol. myo-Inositol 4-phosphate + H2O <=> myo-Inositol + Orthophosphate (R01186, EC 3.1.3.25). Catalysed by myo-inositol-1(or 4)-monophosphatase: F6R98_20780.
Glycerone <=> Glycerone phosphate. Phosphoenolpyruvate + Glycerone <=> Pyruvate + Glycerone phosphate (R01012, EC 2.7.1.121). Catalysed by phosphoenolpyruvate---glycerone phosphotransferase subunit DhaK: dhaK (F6R98_00745); phosphoenolpyruvate---glycerone phosphotransferase subunit DhaL: dhaL (F6R98_00735).
N-Carbamoylputrescine <=> Putrescine. N-Carbamoylputrescine + H2O <=> Putrescine + CO2 + Ammonia (R01152, EC 3.5.1.53). Catalysed by N-carbamoylputrescine amidase: F6R98_15575.
Carboxyspermidine <=> Spermidine. Carboxyspermidine <=> Spermidine + CO2 (R09081, EC 4.1.1.96). Catalysed by carboxynorspermidine decarboxylase: F6R98_19250.
3,4-Dihydroxymandelaldehyde <=> 3,4-Dihydroxyphenylethyleneglycol. 3,4-Dihydroxyphenylethyleneglycol + NAD+ <=> 3,4-Dihydroxymandelaldehyde + NADH + H+ (R04880, EC 1.1.1.1). Catalysed by alcohol dehydrogenase, propanol-preferring: F6R98_14480.
3'-Phosphoadenylyl sulfate <=> Adenylyl sulfate. 3'-Phosphoadenylyl sulfate + H2O <=> Adenylyl sulfate + Orthophosphate (R00508, EC 3.1.3.7). Catalysed by 3'(2'), 5'-bisphosphate nucleotidase: cysQ (F6R98_07780).
sn-Glycerol 3-phosphate <=> Glycerone phosphate. sn-Glycerol 3-phosphate + NAD+ <=> Glycerone phosphate + NADH + H+ (R00842, EC 1.1.1.94). Catalysed by glycerol-3-phosphate dehydrogenase (NAD(P)+): F6R98_06640.
sn-Glycerol 3-phosphate <=> Glycerone phosphate. sn-Glycerol 3-phosphate + NADP+ <=> Glycerone phosphate + NADPH + H+ (R00844, EC 1.1.1.94). Catalysed by glycerol-3-phosphate dehydrogenase (NAD(P)+): F6R98_06640.
sn-Glycerol 3-phosphate <=> Glycerone phosphate. sn-Glycerol 3-phosphate + FAD <=> Glycerone phosphate + FADH2 (R00848, EC 1.1.5.3). Catalysed by glycerol-3-phosphate dehydrogenase subunit C: F6R98_02155.
sn-Glycerol 3-phosphate <=> 1-Acyl-sn-glycerol 3-phosphate. Acyl phosphate + sn-Glycerol 3-phosphate <=> 1-Acyl-sn-glycerol 3-phosphate + Orthophosphate (R12241, EC 2.3.1.275). Catalysed by acyl phosphate:glycerol-3-phosphate acyltransferase: plsY (F6R98_18570).
1,2-Diacyl-sn-glycerol <=> Phosphatidate. ATP + 1,2-Diacyl-sn-glycerol <=> ADP + Phosphatidate (R02240, EC 2.7.1.107). Catalysed by diacylglycerol kinase (ATP): F6R98_20140.
1,2-Diacyl-sn-glycerol <=> 3-D-Glucosyl-1,2-diacylglycerol. UDP-glucose + 1,2-Diacyl-sn-glycerol <=> UDP + 3-D-Glucosyl-1,2-diacylglycerol (R02689, EC 2.4.1.315). Catalysed by processive 1,2-diacylglycerol beta-glucosyltransferase: F6R98_04975.
3-D-Glucosyl-1,2-diacylglycerol <=> Diglucosyldiacylglycerol. 3-D-Glucosyl-1,2-diacylglycerol + UDP-glucose <=> Diglucosyldiacylglycerol + UDP (R04377, EC 2.4.1.315). Catalysed by processive 1,2-diacylglycerol beta-glucosyltransferase: F6R98_04975.
3-(Methylthio)propanoate <=> 1,2-Dihydroxy-5-(methylthio)pent-1-en-3-one. 1,2-Dihydroxy-5-(methylthio)pent-1-en-3-one + Oxygen <=> 3-(Methylthio)propanoate + Formate + CO (R07363, EC 1.13.11.53). Catalysed by 1,2-dihydroxy-3-keto-5-methylthiopentene dioxygenase: F6R98_02100.
Phytic acid <=> Inositol 1,2,3,5,6-pentakisphosphate. Phytic acid + H2O <=> Inositol 1,2,3,5,6-pentakisphosphate + Orthophosphate (R03372, EC 3.1.3.26). Catalysed by 4-phytase / acid phosphatase: F6R98_16485.
Ethanolamine <=> Acetaldehyde. Ethanolamine <=> Acetaldehyde + Ammonia (R00749, EC 4.3.1.7). Catalysed by ethanolamine ammonia-lyase large subunit: F6R98_17685; ethanolamine ammonia-lyase small subunit: F6R98_17690.
CDP-diacylglycerol <=> Phosphatidylglycerophosphate. CDP-diacylglycerol + sn-Glycerol 3-phosphate <=> CMP + Phosphatidylglycerophosphate (R01801, EC 2.7.8.5). Catalysed by CDP-diacylglycerol---glycerol-3-phosphate 3-phosphatidyltransferase: pgsA (F6R98_11690).
Phosphatidylglycerophosphate <=> Phosphatidylglycerol. Phosphatidylglycerophosphate + H2O <=> Phosphatidylglycerol + Orthophosphate (R02029, EC 3.1.3.27). Catalysed by phosphatidylglycerophosphatase A: F6R98_12510.
D-Glucose 6-phosphate <=> D-Glucose. ATP + D-Glucose <=> ADP + D-Glucose 6-phosphate (R00299, EC 2.7.1.2). Catalysed by glucokinase: glk.
D-Glucose 6-phosphate <=> D-Fructose 6-phosphate (R00771, EC 5.3.1.9). Catalysed by glucose-6-phosphate isomerase: F6R98_05355, F6R98_19070.
D-Ornithine <=> 5-Amino-2-oxopentanoic acid. D-Ornithine + 2-Oxo acid <=> 5-Amino-2-oxopentanoic acid + D-Amino acid (R02459, EC 2.6.1.21). Catalysed by D-alanine transaminase: F6R98_19590.
Glutathione <=> Cys-Gly. Glutathione + H2O <=> Cys-Gly + L-Glutamate (R00494, EC 3.4.19.13). Catalysed by gamma-glutamyltranspeptidase / glutathione hydrolase: ggt (F6R98_09070).
Cys-Gly <=> Glycine + L-Cysteine. Cys-Gly + H2O <=> L-Cysteine + Glycine (R00899, EC 3.4.11.1, 3.4.11.2). Catalysed by leucyl aminopeptidase: F6R98_10170; aminopeptidase N: pepN (F6R98_11655).
Glutathione <=> (5-L-Glutamyl)-L-amino acid. Glutathione + L-Amino acid <=> Cys-Gly + (5-L-Glutamyl)-L-amino acid (R01262, EC 2.3.2.2). Catalysed by gamma-glutamyltranspeptidase / glutathione hydrolase: ggt.
Glutathione <=> R-S-Glutathione. RX + Glutathione <=> Halide + R-S-Glutathione (R03522, EC 2.5.1.18). Catalysed by glutathione S-transferase: gstA (F6R98_02625), F6R98_12955, F6R98_15905, gstA (F6R98_19505), F6R98_20770.
R-S-Glutathione <=> R-S-Cysteinylglycine. R-S-Glutathione + H2O <=> R-S-Cysteinylglycine + L-Glutamate (R03916, EC 2.3.2.2). Catalysed by gamma-glutamyltranspeptidase / glutathione hydrolase: ggt.
R-S-Cysteinylglycine <=> S-Substituted L-cysteine. R-S-Cysteinylglycine + H2O <=> S-Substituted L-cysteine + Glycine (R04951, EC 3.4.11.1, 3.4.11.2). Catalysed by leucyl aminopeptidase: F6R98_10170; aminopeptidase N: pepN.
Glutathione disulfide <=> Glutathione. 2 Glutathione + NADP+ <=> Glutathione disulfide + NADPH + H+ (R00115, EC 1.8.1.7). Catalysed by glutathione reductase (NADPH): gor (F6R98_20415).
L-Fuculose 1-phosphate <=> Glycerone phosphate. L-Fuculose 1-phosphate <=> Glycerone phosphate + (S)-Lactaldehyde (R02262, EC 4.1.2.17). Catalysed by L-fuculose-phosphate aldolase: F6R98_17245.
Peptide <=> L-Proline. Peptide + H2O <=> L-Proline + Peptide (R00135, EC 3.4.11.5). Catalysed by proline iminopeptidase: pip (F6R98_17180).
4-Hydroxy-2-oxoglutarate <=> Glyoxylate. 4-Hydroxy-2-oxoglutarate <=> Pyruvate + Glyoxylate (R00470, EC 4.1.3.42). Catalysed by 2-dehydro-3-deoxyphosphogluconate aldolase / (4S)-4-hydroxy-2-oxoglutarate aldolase: F6R98_07850.
Nitrile <=> Ammonia. Nitrile + 2 H2O <=> Carboxylate + Ammonia (R00540, EC 3.5.5.1). Catalysed by nitrilase: F6R98_05965.
L-Asparagine <=> L-Aspartate. ATP + L-Aspartate + L-Glutamine + H2O <=> AMP + Diphosphate + L-Asparagine + L-Glutamate (R00578, EC 6.3.5.4). Catalysed by asparagine synthase (glutamine-hydrolysing): asnB (F6R98_03090), asnB (F6R98_04935).
ITP <=> IMP. ITP + H2O <=> IMP + Diphosphate (R00720, EC 3.6.1.66). Catalysed by XTP/dITP diphosphohydrolase: rdgB; nucleoside triphosphate diphosphatase: F6R98_12095, mazG.
ITP <=> IDP. ATP + IDP <=> ADP + ITP (R00722, EC 2.7.4.6). Catalysed by nucleoside-diphosphate kinase: F6R98_16970.
Ethanol <=> Acetaldehyde. Ethanol + NADP+ <=> Acetaldehyde + NADPH + H+ (R00746, EC 1.1.1.2). Catalysed by alcohol dehydrogenase (NADP+): F6R98_16590.
Ethanol <=> Acetaldehyde. Ethanol + NAD+ <=> Acetaldehyde + NADH + H+ (R00754, EC 1.1.1.1). Catalysed by alcohol dehydrogenase, propanol-preferring: F6R98_14480.
Dolichyl phosphate D-mannose <=> GDP-mannose + Dolichyl phosphate. GDP-mannose + Dolichyl phosphate <=> GDP + Dolichyl phosphate D-mannose (R01009, EC 2.4.1.83). Catalysed by dolichol-phosphate mannosyltransferase: F6R98_01305.
ADP-ribose <=> D-Ribose 5-phosphate. ADP-ribose + H2O <=> AMP + D-Ribose 5-phosphate (R01054, EC 3.6.1.13, 3.6.1.-). Catalysed by ADP-ribose diphosphatase: F6R98_10215.
Acyl-[acyl-carrier protein] <=> trans-2,3-Dehydroacyl-[acyl-carrier protein]. Acyl-[acyl-carrier protein] + NADP+ <=> trans-2,3-Dehydroacyl-[acyl-carrier protein] + NADPH + H+ (R01404, EC 1.3.1.10). Catalysed by enoyl-[acyl-carrier protein] reductase I: F6R98_00280.
D-Xylose <=> D-Xylonolactone. D-Xylose + NAD+ <=> D-Xylonolactone + NADH + H+ (R01429, EC 1.1.1.121, 1.1.1.175). Catalysed by D-xylose 1-dehydrogenase (NADP+, D-xylono-1,5-lactone-forming): F6R98_16925.
D-Xylose <=> D-Xylonolactone. D-Xylose + NADP+ <=> D-Xylonolactone + NADPH + H+ (R01430, EC 1.1.1.179). Catalysed by D-xylose 1-dehydrogenase (NADP+, D-xylono-1,5-lactone-forming): F6R98_16925.
Cob(I)alamin <=> Cobamide coenzyme. ATP + Cob(I)alamin <=> Triphosphate + Cobamide coenzyme (R01492, EC 2.5.1.17). Catalysed by cob(I)alamin adenosyltransferase: cobO.
Deoxycytidine <=> dCMP. dCMP + H2O <=> Deoxycytidine + Orthophosphate (R01664, EC 3.1.3.5, 3.1.3.89). Catalysed by 5'-nucleotidase: F6R98_16405; 5'/3'-nucleotidase: surE; 5'-deoxynucleotidase: F6R98_19410.
(R)-S-Lactoylglutathione <=> (R)-Lactate. (R)-S-Lactoylglutathione + H2O <=> Glutathione + (R)-Lactate (R01736, EC 3.1.2.6). Catalysed by hydroxyacylglutathione hydrolase: F6R98_19495, gloB (F6R98_20230).
O-Acetyl-L-homoserine <=> L-Homoserine. Acetyl-CoA + L-Homoserine <=> CoA + O-Acetyl-L-homoserine (R01776, EC 2.3.1.31). Catalysed by homoserine O-succinyltransferase/O-acetyltransferase: F6R98_18620.
Nicotinamide-beta-riboside <=> Nicotinamide D-ribonucleotide. Nicotinamide D-ribonucleotide + H2O <=> Nicotinamide-beta-riboside + Orthophosphate (R02323, EC 3.1.3.5). Catalysed by 5'-nucleotidase: F6R98_16405; 5'/3'-nucleotidase: surE.
Nicotinamide D-ribonucleotide <=> NAD+. NAD+ + H2O <=> AMP + Nicotinamide D-ribonucleotide (R00103, EC 3.6.1.9). Catalysed by nucleoside triphosphate diphosphatase: F6R98_12095, mazG.
Nicotinamide D-ribonucleotide <=> NAD+. ATP + Nicotinamide D-ribonucleotide <=> Diphosphate + NAD+ (R00137, EC 2.7.7.18). Catalysed by nicotinate-nucleotide adenylyltransferase: nadD.
Nicotinamide D-ribonucleotide <=> Nicotinate D-ribonucleotide. Nicotinamide D-ribonucleotide + H2O <=> Nicotinate D-ribonucleotide + Ammonia (R02322, EC 3.5.1.42). Catalysed by nicotinamide-nucleotide amidase: F6R98_18420.
Deoxyuridine <=> dUMP. dUMP + H2O <=> Deoxyuridine + Orthophosphate (R02102, EC 3.1.3.5, 3.1.3.89). Catalysed by 5'-nucleotidase: F6R98_16405; 5'/3'-nucleotidase: surE; 5'-deoxynucleotidase: F6R98_19410.
(R)-S-Lactoylglutathione <=> Methylglyoxal. (R)-S-Lactoylglutathione <=> Glutathione + Methylglyoxal (R02530, EC 4.4.1.5). Catalysed by lactoylglutathione lyase: gloA (F6R98_18185).
beta-D-Fructose 6-phosphate <=> alpha-D-Glucose 6-phosphate. alpha-D-Glucose 6-phosphate <=> beta-D-Fructose 6-phosphate (R02740, EC 5.3.1.9). Catalysed by glucose-6-phosphate isomerase: F6R98_05355, F6R98_19070.
3-Oxoacyl-[acyl-carrier protein] <=> (3R)-3-Hydroxyacyl-[acyl-carrier protein]. (3R)-3-Hydroxyacyl-[acyl-carrier protein] + NADP+ <=> 3-Oxoacyl-[acyl-carrier protein] + NADPH + H+ (R02767, EC 1.1.1.100). Catalysed by 3-oxoacyl-[acyl-carrier protein] reductase: F6R98_01050, F6R98_11965, F6R98_12625, fabG, F6R98_19130, F6R98_19215.
(3R)-3-Hydroxyacyl-[acyl-carrier protein] <=> trans-2,3-Dehydroacyl-[acyl-carrier protein]. (3R)-3-Hydroxyacyl-[acyl-carrier protein] <=> trans-2,3-Dehydroacyl-[acyl-carrier protein] + H2O (R10208, EC 4.2.1.59). Catalysed by 3-hydroxyacyl-[acyl-carrier protein] dehydratase / trans-2-decenoyl-[acyl-carrier protein] isomerase: fabA; 3-hydroxyacyl-[acyl-carrier-protein] dehydratase: fabZ.
UDP-N-acetylmuramoyl-L-alanine <=> UDP-N-acetylmuramoyl-L-alanyl-D-glutamate. ATP + UDP-N-acetylmuramoyl-L-alanine + D-Glutamate <=> ADP + Orthophosphate + UDP-N-acetylmuramoyl-L-alanyl-D-glutamate (R02783, EC 6.3.2.9). Catalysed by UDP-N-acetylmuramoylalanine--D-glutamate ligase: F6R98_04835.
UDP-N-acetylmuramoyl-L-alanyl-gamma-D-glutamyl-L-lysine <=> UDPMurNAc(oyl-L-Ala-D-gamma-Glu-L-Lys-D-Ala-D-Ala). ATP + UDP-N-acetylmuramoyl-L-alanyl-gamma-D-glutamyl-L-lysine + D-Alanyl-D-alanine <=> ADP + Orthophosphate + UDPMurNAc(oyl-L-Ala-D-gamma-Glu-L-Lys-D-Ala-D-Ala) (R04573, EC 6.3.2.10). Catalysed by UDP-N-acetylmuramoyl-tripeptide--D-alanyl-D-alanine ligase: F6R98_04825.
UDPMurNAc(oyl-L-Ala-D-gamma-Glu-L-Lys-D-Ala-D-Ala) <=> MurAc(oyl-L-Ala-D-gamma-Glu-L-Lys-D-Ala-D-Ala)-diphospho-undecaprenol. UDPMurNAc(oyl-L-Ala-D-gamma-Glu-L-Lys-D-Ala-D-Ala) + di-trans,poly-cis-Undecaprenyl phosphate <=> UMP + MurAc(oyl-L-Ala-D-gamma-Glu-L-Lys-D-Ala-D-Ala)-diphospho-undecaprenol (R05629, EC 2.7.8.13). Catalysed by phospho-N-acetylmuramoyl-pentapeptide-transferase: F6R98_04830.
MurAc(oyl-L-Ala-D-gamma-Glu-L-Lys-D-Ala-D-Ala)-diphospho-undecaprenol <=> Undecaprenyl-diphospho-N-acetylmuramoyl-(N-acetylglucosamine)-L-alanyl-gamma-D-glutamyl-L-lysyl-D-alanyl-D-alanine. MurAc(oyl-L-Ala-D-gamma-Glu-L-Lys-D-Ala-D-Ala)-diphospho-undecaprenol + UDP-N-acetyl-alpha-D-glucosamine <=> Undecaprenyl-diphospho-N-acetylmuramoyl-(N-acetylglucosamine)-L-alanyl-gamma-D-glutamyl-L-lysyl-D-alanyl-D-alanine + UDP (R05662, EC 2.4.1.227). Catalysed by UDP-N-acetylglucosamine--N-acetylmuramyl-(pentapeptide) pyrophosphoryl-undecaprenol N-acetylglucosamine transferase: murG.
XTP <=> Xanthosine 5'-phosphate. XTP + H2O <=> Xanthosine 5'-phosphate + Diphosphate (R02720, EC 3.6.1.66). Catalysed by XTP/dITP diphosphohydrolase: rdgB.
Pantetheine <=> Pantetheine 4'-phosphate. ATP + Pantetheine <=> ADP + Pantetheine 4'-phosphate (R02971, EC 2.7.1.33). Catalysed by type III pantothenate kinase: F6R98_00695.
UDP-N-acetylmuramoyl-L-alanine <=> UDP-N-acetylmuramate. ATP + UDP-N-acetylmuramate + L-Alanine <=> ADP + Orthophosphate + UDP-N-acetylmuramoyl-L-alanine (R03193, EC 6.3.2.8). Catalysed by UDP-N-acetylmuramate--alanine ligase: murC (F6R98_04850).
3'-AMP <=> Adenosine. 3'-AMP + H2O <=> Adenosine + Orthophosphate (R01562, EC 3.1.3.6). Catalysed by 5'/3'-nucleotidase: surE.
3'-UMP <=> Uridine. 3'-UMP + H2O <=> Uridine + Orthophosphate (R01877, EC 3.1.3.6). Catalysed by 5'/3'-nucleotidase: surE.
Carbamate <=> Carbamoyl phosphate. ATP + Carbamate <=> ADP + Carbamoyl phosphate (R01395, EC 6.3.5.5). Catalysed by carbamoyl-phosphate synthase large subunit: carB; carbamoyl-phosphate synthase small subunit: carA.
L-Selenocysteine <=> L-Alanine + Hydrogen selenide. L-Selenocysteine + Reduced acceptor <=> Hydrogen selenide + L-Alanine + Acceptor (R03599, EC 4.4.1.16). Catalysed by cysteine desulfurase / selenocysteine lyase: F6R98_00565, F6R98_08895, F6R98_15025, F6R98_15185.
Phylloquinone <=> Phylloquinol. Phylloquinone + NADH + H+ <=> Phylloquinol + NAD+ (R03816, EC 1.6.5.2). Catalysed by NAD(P)H dehydrogenase (quinone): wrbA.
Glutaminyl-tRNA <=> L-Glutamyl-tRNA(Gln). Glutaminyl-tRNA + L-Glutamate + Orthophosphate + ADP <=> L-Glutamyl-tRNA(Gln) + L-Glutamine + ATP + H2O (R03905, EC 6.3.5.7). Catalysed by aspartyl-tRNA(Asn)/glutamyl-tRNA(Gln) amidotransferase subunit A: gatA (F6R98_01630); aspartyl-tRNA(Asn)/glutamyl-tRNA(Gln) amidotransferase subunit B: gatB (F6R98_01625); aspartyl-tRNA(Asn)/glutamyl-tRNA(Gln) amidotransferase subunit C: gatC (F6R98_01635).
L-Glutamyl-tRNA(Gln) <=> L-Glutamate. ATP + L-Glutamate + tRNA(Gln) <=> AMP + Diphosphate + L-Glutamyl-tRNA(Gln) (R03651, EC 6.1.1.24). Catalysed by nondiscriminating glutamyl-tRNA synthetase: F6R98_06905.
3'-CMP <=> Cytidine. 3'-CMP + H2O <=> Cytidine + Orthophosphate (R02370, EC 3.1.3.6). Catalysed by 5'/3'-nucleotidase: surE.
Phenylpropanoate <=> cis-3-(Carboxy-ethyl)-3,5-cyclo-hexadiene-1,2-diol. Phenylpropanoate + Oxygen + NADH + H+ <=> cis-3-(Carboxy-ethyl)-3,5-cyclo-hexadiene-1,2-diol + NAD+ (R06782, EC 1.14.12.19). Catalysed by 3-phenylpropionate/trans-cinnamate dioxygenase ferredoxin component: F6R98_00575.
5-Hydroxykynurenamine <=> 5-Hydroxykynurenine. 5-Hydroxykynurenamine + CO2 <=> 5-Hydroxykynurenine (R04909, EC 4.1.1.28). Catalysed by aromatic-L-amino-acid/L-tryptophan decarboxylase: F6R98_15630.
L-Selenocystathionine <=> Selenohomocysteine. L-Selenocystathionine + H2O <=> Selenohomocysteine + Ammonia + Pyruvate (R04941, EC 4.4.1.13). Catalysed by cysteine-S-conjugate beta-lyase: F6R98_12990.
Selenohomocysteine <=> L-Selenomethionine. Selenohomocysteine + 5-Methyltetrahydropteroyltri-L-glutamate <=> L-Selenomethionine + Tetrahydropteroyltri-L-glutamate (R09365, EC 2.1.1.13). Catalysed by 5-methyltetrahydrofolate--homocysteine methyltransferase: metH.
Guanosine 3'-phosphate <=> Guanosine. Guanosine 3'-phosphate + H2O <=> Guanosine + Orthophosphate (R02148, EC 3.1.3.6). Catalysed by 5'/3'-nucleotidase: surE.
trans-3-Chloroallyl aldehyde <=> trans-3-Chloro-2-propene-1-ol. trans-3-Chloro-2-propene-1-ol + NAD+ <=> trans-3-Chloroallyl aldehyde + NADH + H+ (R05233, EC 1.1.1.1). Catalysed by alcohol dehydrogenase, propanol-preferring: F6R98_14480.
cis-3-Chloroallyl aldehyde <=> cis-3-Chloro-2-propene-1-ol. cis-3-Chloro-2-propene-1-ol + NAD+ <=> cis-3-Chloroallyl aldehyde + NADH + H+ (R05234, EC 1.1.1.1). Catalysed by alcohol dehydrogenase, propanol-preferring: F6R98_14480.
Chloroacetaldehyde <=> 2-Chloroethanol. 2-Chloroethanol + 2 Ferricytochrome cL <=> Chloroacetaldehyde + 2 Ferrocytochrome cL + 2 H+ (R09128, EC 1.1.2.7). Catalysed by methanol dehydrogenase (cytochrome c) subunit 1: F6R98_08155; methanol dehydrogenase (cytochrome c) subunit 2: F6R98_08170.
cis-2-Chloro-4-carboxymethylenebut-2-en-1,4-olide <=> 2-Chloromaleylacetate. cis-2-Chloro-4-carboxymethylenebut-2-en-1,4-olide + H2O <=> 2-Chloromaleylacetate (R05511, EC 3.1.1.45). Catalysed by carboxymethylenebutenolidase: F6R98_07875, F6R98_09030.
Cobalt-precorrin 3 <=> Cobalt-precorrin 4. Cobalt-precorrin 3 + S-Adenosyl-L-methionine <=> Cobalt-precorrin 4 + S-Adenosyl-L-homocysteine (R05809, EC 2.1.1.131). Catalysed by precorrin-3B C17-methyltransferase / cobalt-factor III methyltransferase: cobJ.
4-Fluoromuconolactone <=> 2-Maleylacetate. 4-Fluoromuconolactone + H2O <=> 2-Maleylacetate + Hydrofluoric acid (R08121, EC 3.1.1.45). Catalysed by carboxymethylenebutenolidase: F6R98_07875, F6R98_09030.
Ethanol <=> Acetaldehyde. Ethanol + 2 Ferricytochrome cL <=> Acetaldehyde + 2 Ferrocytochrome cL + 2 H+ (R09127, EC 1.1.2.7). Catalysed by methanol dehydrogenase (cytochrome c) subunit 1: F6R98_08155; methanol dehydrogenase (cytochrome c) subunit 2: F6R98_08170.
Linamarin <=> Acetone cyanohydrin. Linamarin + H2O <=> Acetone cyanohydrin + beta-D-Glucose (R10040, EC 3.2.1.21). Catalysed by beta-glucosidase: F6R98_04970, F6R98_20845.
(S)-2-Aminobutanoate <=> 2-Oxobutanoate. (S)-2-Aminobutanoate + 2-Oxoglutarate <=> 2-Oxobutanoate + L-Glutamate (R10991, EC 2.6.1.42). Catalysed by branched-chain amino acid aminotransferase: F6R98_14225.
(S)-2-Aminobutanoate <=> gamma-L-Glutamyl-L-2-aminobutyrate. ATP + L-Glutamate + (S)-2-Aminobutanoate <=> ADP + Orthophosphate + gamma-L-Glutamyl-L-2-aminobutyrate (R10993, EC 6.3.2.2). Catalysed by glutamate---cysteine ligase: F6R98_04315.
gamma-L-Glutamyl-L-2-aminobutyrate <=> Ophthalmate. ATP + gamma-L-Glutamyl-L-2-aminobutyrate + Glycine <=> ADP + Orthophosphate + Ophthalmate (R10994, EC 6.3.2.3). Catalysed by glutathione synthase: gshB.
Acyl-[acyl-carrier protein] <=> Acyl phosphate. Acyl-[acyl-carrier protein] + Orthophosphate <=> Acyl phosphate + Acyl-carrier protein (R12240, EC 2.3.1.274). Catalysed by phosphate acyltransferase: plsX (F6R98_14115).
Daidzin <=> Daidzein. Daidzin + H2O <=> Daidzein + beta-D-Glucose (R13051, EC 3.2.1.21). Catalysed by beta-glucosidase: F6R98_04970, F6R98_20845.
Acyl-[acyl-carrier protein] + Malonyl-[acyl-carrier protein] <=> 3-Oxoacyl-[acyl-carrier protein] + CO2 + Acyl-carrier protein (R02768, EC 2.3.1.179, 2.3.1.41). Catalysed by 3-oxoacyl-[acyl-carrier-protein] synthase I: fabB, F6R98_17435; 3-oxoacyl-[acyl-carrier-protein] synthase II: fabF.

Other genes on the map:
petA (F6R98_12330): ubiquinol-cytochrome c reductase iron-sulfur subunit [K00411; EC 7.1.1.8]
F6R98_12325: cytochrome bc complex cytochrome b subunit [K00412]
F6R98_12320: cytochrome c1 [K00413]
cydX (F6R98_00185): cytochrome bd-I oxidase subunit CydX [K00424; EC 7.1.1.7]
cydX (F6R98_03375): cytochrome bd-I oxidase subunit CydX [K00424; EC 7.1.1.7]
F6R98_05350: acyl-CoA desaturase [K00507; EC 1.14.19.1]
F6R98_02790: F0F1 ATP synthase subunit A [K02108]
atpB (F6R98_19770): F0F1 ATP synthase subunit A [K02108]
F6R98_01620: F0F1 ATP synthase subunit B [K02109]
F6R98_19780: F0F1 ATP synthase subunit B [K02109]
F6R98_02795: F0F1 ATP synthase subunit C [K02110]
atpE (F6R98_19775): F0F1 ATP synthase subunit C [K02110]
F6R98_01615: F0F1 ATP synthase subunit alpha [K02111; EC 7.1.2.2, 7.2.2.1]
F6R98_19790: F0F1 ATP synthase subunit alpha [K02111; EC 7.1.2.2, 7.2.2.1]
F6R98_02775: F0F1 ATP synthase subunit beta [K02112; EC 7.1.2.2, 7.2.2.1]
atpD (F6R98_19800): F0F1 ATP synthase subunit beta [K02112; EC 7.1.2.2, 7.2.2.1]
F6R98_19785: F0F1 ATP synthase subunit delta [K02113]
F6R98_02780: F0F1 ATP synthase subunit epsilon [K02114]
F6R98_19805: F0F1 ATP synthase subunit epsilon [K02114]
F6R98_01610: F0F1 ATP synthase subunit gamma [K02115]
atpG (F6R98_19795): F0F1 ATP synthase subunit gamma [K02115]
F6R98_07615: cytochrome c oxidase assembly protein [K02258]
ctaD (F6R98_07610): cytochrome c oxidase subunit I [K02274; EC 7.1.1.9]
F6R98_03195: cytochrome c oxidase subunit II [K02275; EC 7.1.1.9]
coxB (F6R98_07605): cytochrome c oxidase subunit II [K02275; EC 7.1.1.9]
F6R98_07620: cytochrome c oxidase subunit 3 [K02276; EC 7.1.1.9]
waaC (F6R98_04565): lipopolysaccharide heptosyltransferase I [K02841; EC 2.4.99.23]
waaF (F6R98_03545): lipopolysaccharide heptosyltransferase II [K02843; EC 2.4.99.24]
F6R98_03865: glycosyltransferase family 9 protein [K02843; EC 2.4.99.24]
F6R98_04590: O-antigen ligase family protein [K02847; EC 2.4.99.26]
F6R98_04595: glycosyltransferase family 9 protein [K02849; EC 2.4.99.25]
F6R98_04930: glycosyltransferase family 9 protein [K02849; EC 2.4.99.25]
F6R98_04815: penicillin-binding protein 2 [K03587; EC 3.4.16.4]
F6R98_13295: NAD(P)/FAD-dependent oxidoreductase [K03885; EC 1.6.5.9]
F6R98_18835: FAD-dependent oxidoreductase [K03885; EC 1.6.5.9]
F6R98_14145: penicillin-binding protein 1A [K05366; EC 2.4.99.28, 3.4.16.4]
mrdA (F6R98_01655): penicillin-binding protein 2 [K05515; EC 3.4.16.4]
F6R98_19595: D-alanyl-D-alanine carboxypeptidase [K07258; EC 3.4.16.4]
F6R98_12940: cytochrome C [K08738]
moxJ (F6R98_08160): methanol oxidation system protein MoxJ [K16254]
moxG (F6R98_08165): cytochrome c(L), periplasmic [K16255]
F6R98_08185: hypothetical protein [K16256]
F6R98_13125: hypothetical protein [K16256]
F6R98_08190: VWA domain-containing protein [K16257]
F6R98_13120: VWA domain-containing protein [K16257]
F6R98_08195: MxaK protein [K16258]
F6R98_13115: MxaK protein [K16258]
F6R98_08200: VWA domain-containing protein [K16259]
F6R98_13110: VWA domain-containing protein [K16259]

Modules complete in this genome:
Valine/isoleucine biosynthesis, pyruvate => valine / 2-oxobutanoate => isoleucine (M00019)
Cysteine biosynthesis, serine => cysteine (M00021)
Shikimate pathway, phosphoenolpyruvate + erythrose-4P => chorismate (M00022)
Tryptophan biosynthesis, chorismate => tryptophan (M00023)
Riboflavin biosynthesis, plants and bacteria, GTP => riboflavin/FMN/FAD (M00125)
Histidine biosynthesis, PRPP => histidine (M00026)
Ornithine biosynthesis, glutamate => ornithine (M00028)
De novo purine biosynthesis, PRPP + glutamine => IMP (M00048)
Adenine ribonucleotide biosynthesis, IMP => ADP,ATP (M00049)
Guanine ribonucleotide biosynthesis, IMP => GDP,GTP (M00050)
Pyrimidine ribonucleotide biosynthesis, UMP => UDP/UTP,CDP/CTP (M00052)
Deoxyribonucleotide biosynthesis, ADP/GDP/CDP/UDP => dATP/dGTP/dCTP/dUTP (M00053)
Polyamine biosynthesis, arginine => agmatine => putrescine => spermidine (M00133)
CMP-KDO biosynthesis, ribulose-5P => CMP-KDO (M00063)
ADP-LDmanHep biosynthesis, sedoheptulose-7P => ADP-LDmanHep (M00064)
C1-unit interconversion, prokaryotes (M00140)
Cytochrome bd ubiquinol oxidase (M00153)
Formaldehyde assimilation, ribulose monophosphate pathway (M00345)
NADH:quinone oxidoreductase, prokaryotes (M00144)
Succinate dehydrogenase, prokaryotes (M00149)
Citrate cycle, first carbon oxidation, oxaloacetate => 2-oxoglutarate (M00010)
Citrate cycle, second carbon oxidation, 2-oxoglutarate => oxaloacetate (M00011)
Glycolysis, core module involving three-carbon compounds (M00002)
Pentose phosphate pathway (Pentose phosphate cycle) (M00004)
PRPP biosynthesis, ribose-5P => PRPP (M00005)
Pentose phosphate pathway, oxidative phase, glucose-6P => ribulose-5P (M00006)
Glycolysis (Embden-Meyerhof pathway), glucose => pyruvate (M00001)
NAD biosynthesis, aspartate => quinolinate => NAD (M00115)
Glutathione biosynthesis, glutamate => glutathione (M00118)
Pantothenate biosynthesis, valine/L-aspartate => pantothenate (M00119)
Pentose phosphate pathway, non-oxidative phase, fructose-6P => ribose-5P (M00007)
Entner-Doudoroff pathway, glucose-6P => glyceraldehyde-3P + pyruvate (M00008)
Citrate cycle (TCA cycle, Krebs cycle) (M00009)
Proline biosynthesis, glutamate => proline (M00015)
Lysine biosynthesis, succinyl-DAP pathway, aspartate => lysine (M00016)
Coenzyme A biosynthesis, pantothenate => CoA (M00120)
Heme biosynthesis, plants and bacteria, glutamate => heme (M00121)
Cobalamin biosynthesis, cobyrinate a,c-diamide => cobalamin (M00122)
Biotin biosynthesis, pimeloyl-ACP/CoA => biotin (M00123)
Assimilatory sulfate reduction, sulfate => H2S (M00176)
Cytochrome bc1 complex respiratory unit (M00151)
Cytochrome c oxidase, prokaryotes (M00155)
UDP-Glc biosynthesis, Glc => UDP-Glc (M00549)
Assimilatory nitrate reduction, nitrate => ammonia (M00531)
Trehalose biosynthesis, D-glucose-1P => trehalose (M00565)
Isoleucine biosynthesis, threonine => 2-oxobutanoate => isoleucine (M00570)
Pimeloyl-ACP biosynthesis, BioC-BioH pathway, malonyl-ACP => pimeloyl-ACP (M00572)
F-type ATPase, prokaryotes and chloroplasts (M00157)
Pentose phosphate pathway, archaea, fructose-6P => ribose-5P (M00580)
Leucine biosynthesis, 2-oxoisovalerate => 2-oxoisocaproate (M00432)
Methane oxidation, methanotroph, methane => formaldehyde (M00174)
Fatty acid biosynthesis, initiation (M00082)
Fatty acid biosynthesis, elongation (M00083)
CAM (Crassulacean acid metabolism), dark (M00168)
Pyruvate oxidation, pyruvate => acetyl-CoA (M00307)
Phosphatidylethanolamine (PE) biosynthesis, PA => PS => PE (M00093)
Nitrogen fixation, nitrogen => ammonia (M00175)
Arginine biosynthesis, ornithine => arginine (M00844)
Siroheme biosynthesis, glutamyl-tRNA => siroheme (M00846)
dTDP-L-Rha biosynthesis, Glc-1P => dTDP-L-Rha (M00793)
Glycogen biosynthesis, glucose-1P => glycogen/starch (M00854)
Lipoic acid biosynthesis, plants and bacteria, octanoyl-ACP => dihydrolipoyl-E2/H (M00881)
Molybdenum cofactor biosynthesis, GTP => molybdenum cofactor (M00880)
Pyrimidine deoxyribonucleotide biosynthesis, UDP => dTTP (M00938)
UDP-GlcNAc biosynthesis, prokaryotes, Fru-6P => UDP-GlcNAc (M00909)
UDP-MurNAc biosynthesis, Fru-6P => UDP-MurNAc (M00995)
GDP-L-Fuc biosynthesis, GDP-Man => GDP-L-Fuc (M01016)
GDP-DDmanHep biosynthesis, sedoheptulose-7P => GDP-DDmanHep (M01028)
PreQ1 biosynthesis, GTP => 7-Aminomethyl-7-deazaguanine (M00988)
UDP-GlcA/GalA biosynthesis, UDP-Glc => UDP-GlcA => UDP-GalA (M00999)
UDP-MurNAc biosynthesis, anhMurNAc => UDP-MurNAc (M00996)
Sulfide oxidation, sulfide => sulfur (M00985)
GDP-Man biosynthesis, Fru-6P => GDP-Man (M01000)
GDP-D-Rha biosynthesis, GDP-Man => GDP-D-Rha (M01018)

Related pathways:
Glycolysis / Gluconeogenesis; Citrate cycle (TCA cycle); Pentose phosphate pathway; Pentose and glucuronate interconversions; Fructose and mannose metabolism; Galactose metabolism; Ascorbate and aldarate metabolism; Fatty acid biosynthesis; Fatty acid degradation; Steroid biosynthesis; Ubiquinone and other terpenoid-quinone biosynthesis; Oxidative phosphorylation; Arginine biosynthesis; Purine metabolism; Pyrimidine metabolism; Alanine, aspartate and glutamate metabolism; Glycine, serine and threonine metabolism; Monobactam biosynthesis; Cysteine and methionine metabolism; Valine, leucine and isoleucine degradation; Valine, leucine and isoleucine biosynthesis; Lysine biosynthesis; Lysine degradation; Arginine and proline metabolism; Carbapenem biosynthesis; Histidine metabolism; Tyrosine metabolism; Phenylalanine metabolism; Chlorocyclohexane and chlorobenzene degradation; Benzoate degradation; Fluorobenzoate degradation; Tryptophan metabolism; Phenylalanine, tyrosine and tryptophan biosynthesis; Novobiocin biosynthesis; beta-Alanine metabolism; Taurine and hypotaurine metabolism; Selenocompound metabolism; Cyanoamino acid metabolism; D-Amino acid metabolism; Glutathione metabolism; Starch and sucrose metabolism; Amino sugar and nucleotide sugar metabolism; Streptomycin biosynthesis; Polyketide sugar unit biosynthesis; Acarbose and validamycin biosynthesis; Lipopolysaccharide biosynthesis; O-Antigen nucleotide sugar biosynthesis; Exopolysaccharide biosynthesis; Peptidoglycan biosynthesis; Teichoic acid biosynthesis; Glycerolipid metabolism; Inositol phosphate metabolism; Glycerophospholipid metabolism; Pyruvate metabolism; Toluene degradation; Chloroalkane and chloroalkene degradation; Naphthalene degradation; Aminobenzoate degradation; Glyoxylate and dicarboxylate metabolism; Nitrotoluene degradation; Propanoate metabolism; Styrene degradation; Butanoate metabolism; C5-Branched dibasic acid metabolism; One carbon pool by folate; Methane metabolism; Carbon fixation by Calvin cycle; Other carbon fixation pathways; Thiamine metabolism; Riboflavin metabolism; Vitamin B6 metabolism; Nicotinate and nicotinamide metabolism; Pantothenate and CoA biosynthesis; Biotin metabolism; Lipoic acid metabolism; Folate biosynthesis; Porphyrin metabolism; Terpenoid backbone biosynthesis; Carotenoid biosynthesis; Sesquiterpenoid and triterpenoid biosynthesis; Nitrogen metabolism; Sulfur metabolism; Degradation of flavonoids; Biosynthesis of various plant secondary metabolites; Biosynthesis of unsaturated fatty acids
